Cyanoamino acid metabolism - Pseudoalteromonas sp. SM9913
KEGG pathway psm00460
Organism: Pseudoalteromonas sp. SM9913 (Prokaryotes > Bacteria > other Gammaproteobacteria > Pseudoalteromonas)
Derived from the reference map by orthology, which does not show that the pathway is active here.
Class: Metabolism > Metabolism of other amino acids

Reactions:
L-Aspartate => L-Asparagine. ATP + L-Aspartate + Ammonia <=> AMP + Diphosphate + L-Asparagine (R00483, EC 6.3.1.1). Catalysed by aspartate--ammonia ligase: asnA (PSM_A2863).
L-Asparagine => L-Aspartate. L-Asparagine + H2O <=> L-Aspartate + Ammonia (R00485, EC 3.5.1.1). Catalysed by L-asparaginase: ansA (PSM_A1446); L-asparaginase / beta-aspartyl-peptidase: iaaA (PSM_A1880).
3-Cyano-L-alanine => gamma-Glutamyl-beta-cyanoalanine. 3-Cyano-L-alanine + L-Glutamate <=> gamma-Glutamyl-beta-cyanoalanine + H2O (R03970, EC 2.3.2.2). Catalysed by gamma-glutamyltranspeptidase / glutathione hydrolase: PSM_A2162, PSM_A1541.
3-Aminopropiononitrile => gamma-Glutamyl-beta-aminopropiononitrile. 3-Aminopropiononitrile + L-Glutamate <=> gamma-Glutamyl-beta-aminopropiononitrile + H2O (R03971, EC 2.3.2.2). Catalysed by gamma-glutamyltranspeptidase / glutathione hydrolase: PSM_A2162, PSM_A1541.
Dhurrin => (S)-4-Hydroxymandelonitrile. Dhurrin + H2O <=> (S)-4-Hydroxymandelonitrile + beta-D-Glucose (R10035, EC 3.2.1.21). Catalysed by beta-glucosidase: PSM_A0662; beta-glucosidase: PSM_A0660.
Glycine <=> L-Serine. 5,10-Methylenetetrahydrofolate + Glycine + H2O <=> Tetrahydrofolate + L-Serine (R00945, EC 2.1.2.1). Catalysed by glycine hydroxymethyltransferase: glyA (PSM_A0700).
Prunasin => Mandelonitrile. Prunasin + H2O <=> Mandelonitrile + D-Glucose (R02558, EC 3.2.1.21). Catalysed by beta-glucosidase: PSM_A0662; beta-glucosidase: PSM_A0660.
Amygdalin => Prunasin. Prunasin + D-Glucose <=> Amygdalin + H2O (R02985, EC 3.2.1.21). Catalysed by beta-glucosidase: PSM_A0662; beta-glucosidase: PSM_A0660.
Lotaustralin => (2R)-2-Hydroxy-2-methylbutanenitrile. Lotaustralin + H2O <=> (2R)-2-Hydroxy-2-methylbutanenitrile + beta-D-Glucose (R10039, EC 3.2.1.21). Catalysed by beta-glucosidase: PSM_A0662; beta-glucosidase: PSM_A0660.
Linamarin => Acetone cyanohydrin. Linamarin + H2O <=> Acetone cyanohydrin + beta-D-Glucose (R10040, EC 3.2.1.21). Catalysed by beta-glucosidase: PSM_A0662; beta-glucosidase: PSM_A0660.
